212042.8 (emmamglass/PATHGENN): Amino sugar and nucleotide sugar metabolism
Organism: Anaplasma phagocytophilum str. HZ
4 reactions and 2 genes.
The model file names no subsystems; reactions are grouped by the subsystem or pathway that their identifiers have in BiGG, VMH, KEGG or MetaCyc, so a group may be only a fragment of its pathway.
Identifiers like bph:Bphy_4909 are KEGG genes, often of other species, which seem to stand in for this genome's matching genes.

1. CDP-4-dehydro-3,6-dideoxy-D-glucose:NAD+ 3-oxydoreductase (rxn02432_c), EC 1.17.1.1
   CDP-4-dehydro-3,6-dideoxy-D-glucose + H2O + NAD <-> CDP-4-dehydro-6-deoxy-D-glucose + NADH + H+  (cytosol)
   Genes: bph:Bphy_4909

2. CDP-4-dehydro-3,6-dideoxy-D-glucose:NADP+ 3-oxydoreductase (rxn02433_c), EC 1.17.1.1
   H2O + NADP + CDP-4-dehydro-3,6-dideoxy-D-glucose <-> NADPH + H+ + CDP-4-dehydro-6-deoxy-D-glucose  (cytosol)
   Genes: bph:Bphy_4909

3. UDP-N-acetylmuramate:NADP+ oxidoreductase (rxn02285_c), EC 1.1.1.158, 1.3.1.98
   UDP-MurNAc + NADP <-> UDP-N-acetylglucosamine enolpyruvate + NADPH + H+  (cytosol)
   Genes: aph:APH_0745

4. UDP-N-acetylmuramate:NADP+ oxidoreductase (rxn02284_c), EC 1.1.1.158, 1.3.1.98
   UDP-MurNAc + NAD <-> NADH + H+ + UDP-N-acetylglucosamine enolpyruvate  (cytosol)
   Genes: aph:APH_0745

Genes: bph:Bphy_4909, aph:APH_0745